De Novo Triacylglycerol Biosynthesis TG(a-25:0/16:0/12:0) (SMP0038881, PW039785)

Organism: Homo sapiens
Category: Metabolic

Description:
A triglyceride (TG, triacylglycerol, TAG, or triacylglyceride) is an ester derived from glycerol and three fatty acids. Triglycerides are the main constituents of body fat in humans and other animals, as well as vegetable fat. They are also present in the blood to enable the bidirectional transference of adipose fat and blood glucose from the liver, and are a major component of human skin oils. (Wikipedia) De novo biosynthesis of triglycerides is also known as the phosphatidic acid pathway, and it is mainly associated with the liver and adipose tissue. All membrane-localized enzymes are coloured dark green in the image. First, dihydroxyacetone phosphate (or glycerone phosphate) from glycolysis is used by the cytosolic enzyme glycerol-3-phosphate dehydrogenase [NAD(+)] to synthesize sn-glycerol 3-phosphate. Second, the mitochondrial outer membrane enzyme glycerol-3-phosphate acyltransferase esterifies an acyl-group to the sn-1 position of sn-glycerol 3-phosphate to form 1-acyl-sn-glycerol 3-phosphate (lysophosphatidic acid or LPA). The next three steps are localized to the endoplasmic reticulum membrane. The enzyme 1-acyl-sn-glycerol-3-phosphate acyltransferase converts LPA into phosphatidic acid (1,2-diacyl-sn-glycerol 3-phosphate) by esterifying an acyl-group to the sn-2 position of the glycerol backbone. Next, magnesium-dependent phosphatidate phosphatase catalyzes the conversion of phosphatidic acid into diacylglycerol. Last, the enzyme diacylglycerol O-acyltransferase synthesizes triacylglycerol from diacylglycerol and a fatty acyl-CoA.

Steps:
1. NADH + Dihydroxyacetone phosphate + Hydrogen Ion => NAD + Glycerol 3-phosphate; enzyme: Glycerol-3-phosphate dehydrogenase [NAD(+)], cytoplasmic (GPD1)
2. Anteisopentacosanoyl-CoA + Glycerol 3-phosphate => Coenzyme A + LPA(a-25:0/0:0); enzyme: Glycerol-3-phosphate acyltransferase 1, mitochondrial (GPAM)
3. LPA(a-25:0/0:0) + Palmityl-CoA => Coenzyme A + PA(a-25:0/16:0); enzyme: 1-acyl-sn-glycerol-3-phosphate acyltransferase alpha (AGPAT1)
4. PA(a-25:0/16:0) + Water => DG(a-25:0/16:0/0:0) + Phosphate; enzyme: Phosphatidate phosphatase LPIN1 (LPIN1)
5. DG(a-25:0/16:0/0:0) + Lauroyl-CoA => Coenzyme A + TG(a-25:0/16:0/12:0); enzyme: Diacylglycerol O-acyltransferase 1 (DGAT1)

Linked pathways:
Glycolysis via Dihydroxyacetone phosphate

Proteins:
Glycerol-3-phosphate acyltransferase 1, mitochondrial (GPAM, Q9HCL2); Glycerol-3-phosphate dehydrogenase [NAD(+)], cytoplasmic (GPD1, P21695); 1-acyl-sn-glycerol-3-phosphate acyltransferase alpha (AGPAT1, Q99943); Diacylglycerol O-acyltransferase 1 (DGAT1, O75907); Phosphatidate phosphatase LPIN1 (LPIN1, Q14693)

Metabolites:
Anteisopentacosanoyl-CoA; Coenzyme A; DG(a-25:0/16:0/0:0); Dihydroxyacetone phosphate; Glycerol 3-phosphate; Hydrogen Ion; LPA(a-25:0/0:0); Lauroyl-CoA; NAD; NADH; PA(a-25:0/16:0); Palmityl-CoA; Phosphate; TG(a-25:0/16:0/12:0); Water

References:
PMID 18238778, PMID 21873652, PMID 16214399, PMID 8944226, PMID 24549054, PMID 7772607, PMID 14702039, PMID 17974005